ROS detoxification in Enterococcus faecium LCT EF258
Subsystem of AGORA2 Enterococcus faecium LCT EF258, a genome-scale metabolic model of Enterococcus faecium LCT EF258, version 2.01. It holds 3 reactions and 3 genes.

1. Superoxide Dismutase (SPODM), EC 1.15.1.1
   2 H+ + 2 superoxide => Hydrogen peroxide + O2  (cytosol)
   Genes: D449_RS0111305

2. hydrogen peroxide reductase (thioredoxin) (THIORDXi), EC 1.11.1.7
   Hydrogen peroxide + Reduced thioredoxin => 2 H2O + Oxidized thioredoxin  (cytosol)
   Genes: D449_RS0101855

3. Hydrogen-Peroxide:Hydrogen-Peroxide Oxidoreductase Ec:1.11.1.6 (r0010)
   2 Hydrogen peroxide => 2 H2O + O2  (cytosol)
   Genes: D449_RS0102855 or D449_RS0102855

Genes: D449_RS0111305, D449_RS0101855, D449_RS0102855